One subsystem of PS_utrecht_gapfilled_RCH2-glucose (NJPBioInfoProjects/bf768_final_project_psimiae_database), a genome-scale metabolic model of an organism or community that the file does not name: 9 reactions.
The model file names no subsystems; reactions are grouped by the subsystem or pathway that their identifiers have in BiGG, VMH, KEGG or MetaCyc, so a group may be only a fragment of its pathway.

1. (R)-Mevalonate:NAD+ oxidoreductase (CoA-acetylating), EC 1.1.1.88
   2 H+ + HMG-CoA + 2 NADH → Mevalonic acid + 2 NAD + CoA  (cytosol)
   Rhea 14834, 14836; KEGG R02081; MetaNetX MNXR107303, MNXR141916

2. ATP:(R)-mevalonate 5-phosphotransferase, EC 2.7.1.36
   Mevalonic acid + ATP → H+ + 5-phosphomevalonate + ADP  (cytosol)
   Rhea 17068; KEGG R02245; MetaNetX MNXR101495, MNXR141925

3. ATP:(R)-5-phosphomevalonate phosphotransferase, EC 2.7.4.2
   H+ + ATP + 5-phosphomevalonate → 5-diphosphomevalonate + ADP  (cytosol)
   Rhea 16344; KEGG R03245; MetaNetX MNXR103043

4. ATP:(R)-5-diphosphomevalonate carboxy-lyase (adding ATP; isopentenyl-diphosphate-forming), EC 4.1.1.33
   5-diphosphomevalonate + ATP → Phosphate + Isopentenyldiphosphate + ADP + CO2  (cytosol)
   Rhea 23735, 23733; KEGG R01121; MetaNetX MNXR97776

5. Undecaprenyl diphosphate synthase, EC 2.5.1.31
   8 Isopentenyldiphosphate + Farnesyldiphosphate → Bactoprenyl diphosphate + 8 H+ + 8 PPi  (cytosol)
   Rhea 27552; KEGG R06447

6. Geranyl-diphosphate:isopentenyl-diphosphate geranyltrans-transferase, EC 2.5.1.10
   Geranyldiphosphate + Isopentenyldiphosphate → H+ + PPi + Farnesyldiphosphate  (cytosol)
   Rhea 19364; KEGG R02003; MetaNetX MNXR99634

7. (2E,6E)-farnesyl-diphosphate:isopentenyl-diphosphate farnesyltranstransferase (adding 4 isopentenyl units), EC 2.5.1.30
   4 Isopentenyldiphosphate + Farnesyldiphosphate → 4 H+ + 4 PPi + all-trans-Heptaprenyl diphosphate  (cytosol)
   Rhea 27797, 20837; KEGG R09247; MetaNetX MNXR112684

8. Dimethylallyl-diphosphate:isopentenyl-diphosphate, EC 2.5.1.1
   DMAPP + Isopentenyldiphosphate → PPi + Geranyldiphosphate + H+  (cytosol)
   Rhea 22411; KEGG R01658; MetaNetX MNXR97512

9. Isopentenyl-diphosphate delta3-delta2-isomerase, EC 5.3.3.2
   Isopentenyldiphosphate → DMAPP  (cytosol)
   Rhea 23287; KEGG R01123; MetaNetX MNXR100796

Subsystem: Terpenoid backbone biosynthesis